Pathway: Sulfur cycle - Lysobacter antibioticus ATCC 29479
KEGG pathway laq01320
Organism: Lysobacter antibioticus ATCC 29479 (Prokaryotes > Bacteria > other Gammaproteobacteria > Lysobacter)
Genes are placed on KEGG's reference pathway by orthology. The organism may not use every step.
Class: Pathway map

[Assimilatory sulfate reduction, sulfate => H2S (module M00176, complete in this genome)]
Step 1: Sulfate => Adenylyl sulfate. ATP + Sulfate <=> Diphosphate + Adenylyl sulfate (R00529, EC 2.7.7.4). Catalysed by bifunctional enzyme CysN/CysC: cysC (GLA29479_671); sulfate adenylyltransferase subunit 2: cysD (GLA29479_672).
Step 2: Adenylyl sulfate => 3'-Phosphoadenylyl sulfate. ATP + Adenylyl sulfate <=> ADP + 3'-Phosphoadenylyl sulfate (R00509, EC 2.7.1.25). Catalysed by bifunctional enzyme CysN/CysC: cysC.
Step 3: 3'-Phosphoadenylyl sulfate => Sulfite. Thioredoxin + 3'-Phosphoadenylyl sulfate <=> Thioredoxin disulfide + Sulfite + Adenosine 3',5'-bisphosphate (R02021, EC 1.8.4.8). Catalysed by phosphoadenosine phosphosulfate reductase: cysH (GLA29479_675).
Step 4: Sulfite => Hydrogen sulfide. Hydrogen sulfide + 3 NADP+ + 3 H2O <=> Sulfite + 3 NADPH + 3 H+ (R00858, EC 1.8.1.2). Catalysed by sulfite reductase (NADPH) flavoprotein alpha-component: GLA29479_666, GLA29479_673; sulfite reductase (NADPH) hemoprotein beta-component: cysI (GLA29479_674).

[Further reactions]
  Hydrogen sulfide => L-Cysteine. O-Acetyl-L-serine + Hydrogen sulfide <=> L-Cysteine + Acetate (R00897, EC 2.5.1.47). Catalysed by cysteine synthase: cysK (GLA29479_1921), cysK (GLA29479_679).

[Modules complete in this genome]
  Assimilatory sulfate reduction, sulfate => H2S (M00176)
